A KEGG organism pathway
Organism: Rhodococcus sp. M8-35 (Prokaryotes > Bacteria > Actinomycetota > Rhodococcus)
Genes are placed on KEGG's reference pathway by orthology. The organism may not use every step.
Only part of this genome's gene assignments is listed here.

## Interactions and regulation (reference wiring, genes placed by orthology)
  Key: -> activation, -| inhibition, => induced expression, =| repressed expression, --- binding, -+- dissociation, ..> indirect effect, -/- lost interaction, ... state change.
  Cobamide coenzyme -> scpA

## Genes
  scpA (QWU03_03800): methylmalonyl-CoA mutase [K01847; EC 5.4.99.2]

This pathway is Cobalamin transport and metabolism - Rhodococcus sp. M8-35.
KEGG pathway rhmz04980
Class: Organismal Systems > Digestive system
